Cardiolipin Biosynthesis CL(16:1(9Z)/18:1(9Z)/18:1(11Z)/20:4(5Z,8Z,11Z,14Z)) (SMP0027698, PW028575)

Organism: Homo sapiens
Category: Metabolic

Summary
Cardiolipin (CL) is an important component of the inner mitochondrial membrane where it constitutes about 20% of the total lipid composition. It is essential for the optimal function of numerous enzymes that are involved in mitochondrial energy metabolism. (Wikipedia) Cardiolipin biosynthesis occurs mainly in the mitochondria, but there also exists an alternative synthesis route for CDP-diacylglycerol that takes place in the endoplasmic reticulum. This second route may supplement this pathway. All membrane-localized enzymes are coloured dark green in the image. First, dihydroxyacetone phosphate (or glycerone phosphate) from glycolysis is used by the cytosolic enzyme glycerol-3-phosphate dehydrogenase [NAD(+)] to synthesize sn-glycerol 3-phosphate. Second, the mitochondrial outer membrane enzyme glycerol-3-phosphate acyltransferase esterifies an acyl-group to the sn-1 position of sn-glycerol 3-phosphate to form 1-acyl-sn-glycerol 3-phosphate (lysophosphatidic acid or LPA). Third, the enzyme 1-acyl-sn-glycerol-3-phosphate acyltransferase converts LPA into phosphatidic acid (PA or 1,2-diacyl-sn-glycerol 3-phosphate) by esterifying an acyl-group to the sn-2 position of the glycerol backbone. PA is then transferred to the inner mitochondrial membrane to continue cardiolipin synthesis. Fourth, magnesium-dependent phosphatidate cytidylyltransferase catalyzes the conversion of PA into CDP-diacylglycerol. Fifth, CDP-diacylglycerol--glycerol-3-phosphate 3-phosphatidyltransferase synthesizes phosphatidylglycerophosphate (PGP). Sixth, phosphatidylglycerophosphatase and protein-tyrosine phosphatase dephosphorylates PGP to form phosphatidylglycerol (PG). Last, cardiolipin synthase catalyzes the synthesis of cardiolipin by transferring a phosphatidyl group from a second CDP-diacylglycerol to PG. It requires a divalent metal cation cofactor.

Reactions
1. NADH + Dihydroxyacetone phosphate + Hydrogen Ion => NAD + Glycerol 3-phosphate; enzyme: Glycerol-3-phosphate dehydrogenase [NAD(+)], cytoplasmic (GPD1)
2. Palmitoleyl-CoA + Glycerol 3-phosphate => Coenzyme A + LPA(16:1(9Z)/0:0); enzyme: Glycerol-3-phosphate acyltransferase 1, mitochondrial (GPAM)
3. LPA(16:1(9Z)/0:0) + Oleoyl-CoA => PA(16:1(9Z)/18:1(9Z)) + Coenzyme A; enzyme: 1-acyl-sn-glycerol-3-phosphate acyltransferase epsilon (AGPAT5)
4. PA(16:1(9Z)/18:1(9Z)) + Cytidine triphosphate => Pyrophosphate + CDP-DG(16:1(9Z)/18:1(9Z)); enzyme: Phosphatidate cytidylyltransferase 2 (CDS2); EC 2.7.7.41
5. Glycerol 3-phosphate + CDP-DG(16:1(9Z)/18:1(9Z)) => Cytidine monophosphate + PGP(16:1(9Z)/18:1(9Z)); enzyme: CDP-diacylglycerol--glycerol-3-phosphate 3-phosphatidyltransferase, mitochondrial (PGS1); EC 2.7.8.5
6. Water + PGP(16:1(9Z)/18:1(9Z)) => PG(16:1(9Z)/18:1(9Z)) + Phosphate; enzyme: Phosphatidylglycerophosphatase and protein-tyrosine phosphatase 1 (PTPMT1)
7. PG(16:1(9Z)/18:1(9Z)) + CDP-DG(18:1(11Z)/20:4(5Z,8Z,11Z,14Z)) => Cytidine monophosphate + CL(16:1(9Z)/18:1(9Z)/18:1(11Z)/20:4(5Z,8Z,11Z,14Z)); enzyme: Cardiolipin synthase (CRLS1)

Linked pathways
Glycolysis via Dihydroxyacetone phosphate

Proteins
Phosphatidate cytidylyltransferase 2 (CDS2, O95674); Cardiolipin synthase (CRLS1, Q9UJA2); CDP-diacylglycerol--glycerol-3-phosphate 3-phosphatidyltransferase, mitochondrial (PGS1, Q32NB8); Glycerol-3-phosphate acyltransferase 1, mitochondrial (GPAM, Q9HCL2); Glycerol-3-phosphate dehydrogenase [NAD(+)], cytoplasmic (GPD1, P21695); Phosphatidylglycerophosphatase and protein-tyrosine phosphatase 1 (PTPMT1, Q8WUK0); 1-acyl-sn-glycerol-3-phosphate acyltransferase epsilon (AGPAT5, Q9NUQ2)

Metabolites
CDP-DG(16:1(9Z)/18:1(9Z)); CDP-DG(18:1(11Z)/20:4(5Z,8Z,11Z,14Z)); CL(16:1(9Z)/18:1(9Z)/18:1(11Z)/20:4(5Z,8Z,11Z,14Z)); Coenzyme A; Cytidine monophosphate; Cytidine triphosphate; Dihydroxyacetone phosphate; Glycerol 3-phosphate; Hydrogen Ion; LPA(16:1(9Z)/0:0); NAD; NADH; Oleoyl-CoA; PA(16:1(9Z)/18:1(9Z)); PG(16:1(9Z)/18:1(9Z)); PGP(16:1(9Z)/18:1(9Z)); Palmitoleyl-CoA; Phosphate; Pyrophosphate; Water

References
PMID 16678169, PMID 21173190, PMID 22409430, PMID 18238778, PMID 16460752, PMID 24549054, PMID 7772607, PMID 14702039, PMID 17974005